phenylacetate degradation I (aerobic) in an organism or community that the file does not name
Subsystem of BPE_RA9 (Devlin-Moyer/macaw), a genome-scale metabolic model of an organism or community that the file does not name. It holds 5 reactions and 10 genes.

1. 3-ketoacyl-CoA thiolase, peroxisomal;3-oxo-5,6-dehydrosuberyl-CoA thiolase;3-oxoacyl CoA thiolase (RXN0-6512), EC 2.3.1.223
   CoA + 3-oxo-5,6-didehydrosuberyl-CoA → acetyl-CoA + trans-2,3-dehydroadipyl-coA  (system)
   Genes: BP2759
   Evidence: PMID 20660314

2. beta-ketoadipyl-CoA thiolase;succinyl-CoA:acetyl-CoA C-succinyltransferase;beta-ketoadipyl CoA thiolase;3-oxoadipyl-CoA thiolase (RXN-3641), EC 2.3.1.174
   3-oxoadipyl-CoA + CoA → acetyl-CoA + succinyl-CoA  (system)
   Genes: BP2759

3. phenylacetyl-CoA ligase;phenylacetate-CoA ligase (RXN-10819), EC 6.2.1.30
   ATP + CoA + phenylacetate → AMP + phenylacetyl-CoA + diphosphate  (system)
   Genes: BP2098 or BP2675 or BP3189

4. ring 1,2-phenylacetyl-CoA epoxidase;phenylacetyl-CoA 1,2-epoxidase (RXN0-2042), EC 1.14.13.149
   phenylacetyl-CoA + NADPH + oxygen + H+ → 2-(1,2-epoxy-1,2-dihydrophenyl)acetyl-CoA + NADP+ + H2O  (system)
   Genes: BP2682 or BP2683 or BP2684

5. 1,2-epoxyphenylacetyl-CoA isomerase (RXN0-6510), EC 5.3.3.18
   2-(1,2-epoxy-1,2-dihydrophenyl)acetyl-CoA ⇌ 2-oxepin-2(3H)-ylideneacetyl-CoA  (system)
   Genes: BP0309 or BP0635 or BP2677